Pantoea.dispersa_25_model (LanCong07/maize): Aromatic Compounds Degradation, Nicotinic acid pathway
Organism: Pantoea dispersa
6 reactions and 1 gene.
The model file names no subsystems; reactions are grouped by the subsystem or pathway that their identifiers have in BiGG, VMH, KEGG or MetaCyc, so a group may be only a fragment of its pathway.

1. Nicotinic acid 6 Hydroxylase
   Nicotinate + 0.5 O2 => 6-Hydroxynicotinate  (cytosol)
   Genes: bin1_fa_19

2. 6 hydroxynicotinic acid monooxygenase, EC 1.14.13.114
   6-Hydroxynicotinate + 2 H+ + NADH + O2 => CO2 + 2,5-Dihydroxypyridine + H2O + NAD+  (cytosol)

3. 2 5 dihydroxypyridine dioxygenase, EC 1.13.11.9
   2,5-Dihydroxypyridine + O2 => H+ + N-Formyl maleamic acid  (cytosol)

4. N Formyl maleate deformylase, EC 3.5.1.106
   H2O + N-Formyl maleamic acid => Formate + H+ + Maleamate  (cytosol)

5. Pyrazinamidase, EC 3.5.1.107
   H2O + Maleamate => Maleate + Ammonium  (cytosol)

6. Maleate cis trans isomerase, EC 5.2.1.1
   Maleate <=> Fumarate  (cytosol)